Glyoxylate and dicarboxylate metabolism in Leptospira interrogans serovar Copenhageni str. Fiocruz L1-130
Subsystem of 267671.5 (emmamglass/PATHGENN), a genome-scale metabolic model of Leptospira interrogans serovar Copenhageni str. Fiocruz L1-130. It holds 9 reactions and 16 genes.
The model file names no subsystems; reactions are grouped by the subsystem or pathway that their identifiers have in BiGG, VMH, KEGG or MetaCyc, so a group may be only a fragment of its pathway.
Identifiers like colw:A3Q33_18170 are KEGG genes, often of other species, which seem to stand in for this genome's matching genes.

1. Nad+ Oxidoreductase, EC 1.17.1.9, 1.2.1.2
   Formate + NAD => NADH + CO2  (cytosol)
   Genes: colw:A3Q33_18170

2. Aminomethyltransferase, EC 1.4.4.2, 1.8.1.4, 2.1.2.10
   NAD + Glycine + Tetrahydrofolate <=> 5-10-Methylenetetrahydrofolate + NADH + CO2 + NH3  (cytosol)
   Genes: lic:LIC_11803 or lil:LA_0362 or lic:LIC_12475 or lil:LA_0361 or lic:LIC_11159 or lic:LIC_10309

3. Ethylmalonyl-Coa:Nadp+ Oxidoreductase (Decarboxylating), EC 1.3.1.85
   Ethylmalonyl-CoA + NADP <=> NADPH + CO2 + Crotonyl-CoA  (cytosol)
   Genes: lil:LA_0296

4. (3R)-3-Hydroxybutanoyl-CoA hydro-lyase, EC 4.2.1.55
   (R)-3-Hydroxybutanoyl-CoA <=> H2O + Crotonyl-CoA  (cytosol)
   Genes: lie:LIF_A3279

5. (2R)-ethylmalonyl-CoA CoA-carbonylmutase, EC 5.4.99.63
   (2R)-ethylmalonyl-CoA <=> (2S)-Methylsuccinyl-CoA  (cytosol)
   Genes: lil:LB_074

6. rxn03440, EC 4.2.1.148
   L-erythro-3-Methylmalyl-CoA <=> Mesaconyl-CoA + H2O  (cytosol)
   Genes: lic:LIC_11359

7. CAT, EC 1.11.1.21, 1.11.1.6
   2 H2O2 => 2 H2O + O2  (cytosol)
   Genes: sauo:BV401_39280 or lil:LA_1859

8. Phosphoglycolate Phosphatase, Glyoxysomal, EC 3.1.3.18
   2-Phosphoglycolate + H2O => Phosphate + Glycolate  (cytosol)
   Genes: lil:LA_2702 or roo:G5S37_20100

9. (S)-2-Hydroxy-Acid Oxidase, EC 1.1.3.15
   O2 + Glycolate => H2O2 + Glyoxalate  (cytosol)
   Genes: cbut:ATN24_11095

Genes: colw:A3Q33_18170, lic:LIC_11803, lil:LA_0362, lic:LIC_12475, lil:LA_0361, lic:LIC_11159, lic:LIC_10309, lil:LA_0296, lil:LB_074, lic:LIC_11359, sauo:BV401_39280, lil:LA_1859, lie:LIF_A3279, cbut:ATN24_11095, lil:LA_2702, roo:G5S37_20100